Pathway: Glutathione metabolism - Leptospira interrogans serovar Linhai
KEGG pathway lis00480
Organism: Leptospira interrogans serovar Linhai (Prokaryotes > Bacteria > Spirochaetota > Leptospira)
The steps and any description are KEGG's general ones. This genome's genes are matched to them by orthology.
Class: Metabolism > Metabolism of other amino acids

## Reactions
- L-Glutamate => gamma-L-Glutamyl-L-cysteine. ATP + L-Glutamate + L-Cysteine <=> ADP + Orthophosphate + gamma-L-Glutamyl-L-cysteine (R00894, EC 6.3.2.2). Catalysed by glutamate---cysteine ligase: gshA (LIL_11936).
- Glutathione => Glutathione disulfide. Hydrogen peroxide + 2 Glutathione <=> Glutathione disulfide + 2 H2O (R00274, EC 1.11.1.9). Catalysed by glutathione peroxidase: btuE1 (LIL_10968), btuE2 (LIL_13546).
- Glutathione => Cys-Gly + L-Glutamate. Glutathione + H2O <=> Cys-Gly + L-Glutamate (R00494, EC 3.4.19.13). Catalysed by gamma-glutamyltranspeptidase / glutathione hydrolase: ggt (LIL_11937).
- Cys-Gly => Glycine + L-Cysteine. Cys-Gly + H2O <=> L-Cysteine + Glycine (R00899, EC 3.4.11.1, 3.4.11.2). Catalysed by leucyl aminopeptidase: pepA (LIL_10746); aminopeptidase N: pepN (LIL_11023).
- Glutathione + L-Amino acid => (5-L-Glutamyl)-L-amino acid + Cys-Gly. Glutathione + L-Amino acid <=> Cys-Gly + (5-L-Glutamyl)-L-amino acid (R01262, EC 2.3.2.2). Catalysed by gamma-glutamyltranspeptidase / glutathione hydrolase: ggt.
- RX + Glutathione => R-S-Glutathione. RX + Glutathione <=> Halide + R-S-Glutathione (R03522, EC 2.5.1.18). Catalysed by glutathione S-transferase: gst3 (LIL_13087), gst2 (LIL_11484).
- R-S-Glutathione => R-S-Cysteinylglycine + L-Glutamate. R-S-Glutathione + H2O <=> R-S-Cysteinylglycine + L-Glutamate (R03916, EC 2.3.2.2). Catalysed by gamma-glutamyltranspeptidase / glutathione hydrolase: ggt.
- R-S-Cysteinylglycine => S-Substituted L-cysteine + Glycine. R-S-Cysteinylglycine + H2O <=> S-Substituted L-cysteine + Glycine (R04951, EC 3.4.11.1, 3.4.11.2). Catalysed by leucyl aminopeptidase: pepA; aminopeptidase N: pepN.
- NADP+ => NADPH. Isocitrate + NADP+ <=> 2-Oxoglutarate + CO2 + NADPH + H+ (R00267, EC 1.1.1.42). Catalysed by isocitrate dehydrogenase: icd (LIL_13339), leuB2 (LIL_13430).
- Putrescine => Spermidine. S-Adenosylmethioninamine + Putrescine <=> 5'-Methylthioadenosine + Spermidine (R01920, EC 2.5.1.16). Catalysed by spermidine synthase: speE2 (LIL_20293), speE1 (LIL_20252), LIL_10439.
- Cadaverine => Aminopropylcadaverine. S-Adenosylmethioninamine + Cadaverine <=> 5'-Methylthioadenosine + Aminopropylcadaverine (R08359, EC 2.5.1.16). Catalysed by spermidine synthase: speE2, speE1, LIL_10439.
